L-phenylalanine biosynthesis I in an organism or community that the file does not name
Subsystem of Rectum.out.p_ctg.gfa.seq.fa.len.linear.fa.bin.313 (ParkinsonLab/ChickenGIT_modeling), a genome-scale metabolic model of an organism or community that the file does not name. It holds 3 reactions and 1 gene.

1. L-Tryptophan:2-oxoglutarate aminotransferase (rxn00483_c0), EC 2.6.1.1, 2.6.1.57, 2.6.1.27
   2-Oxoglutarate + L-Tryptophan <=> L-Glutamate + Indolepyruvate  (cytosol)
   Genes: Rectum_out_p_ctg_gfa_seq_fa_len_linear_f_254563_255711
   KEGG R00684; MetaNetX MNXR104947

2. L-Phenylalanine:2-oxoglutarate aminotransferase (rxn00493_c0), EC 2.6.1.1, 2.6.1.57, 2.6.1.27
   2-Oxoglutarate + L-Phenylalanine <=> L-Glutamate + Phenylpyruvate  (cytosol)
   Genes: Rectum_out_p_ctg_gfa_seq_fa_len_linear_f_254563_255711
   MetaNetX MNXR102631

3. 5-Hydroxy-L-tryptophan:2-oxoglutarate aminotransferase (rxn01947_c0), EC 2.6.1.1, 2.6.1.57, 2.6.1.27
   2-Oxoglutarate + 5-Hydroxy-L-tryptophan <=> L-Glutamate + 5-Hydroxyindolepyruvate  (cytosol)
   Genes: Rectum_out_p_ctg_gfa_seq_fa_len_linear_f_254563_255711
   MetaNetX MNXR107675